Prevotella_SEED_model (itsamit/BovineGut): Streptomycin biosynthesis
Organism: an organism or community that the file does not name
7 reactions and 13 genes.
The model file names no subsystems; reactions are grouped by the subsystem or pathway that their identifiers have in BiGG, VMH, KEGG or MetaCyc, so a group may be only a fragment of its pathway.

1. dTTP:alpha-D-glucose-1-phosphate thymidylyltransferase, EC 2.7.7.24
   Glucose-1-phosphate + TTP <=> PPi + dTDPglucose  (cytosol_0)
   Genes: fig|6666666.670881.peg.1623 or fig|6666666.670881.peg.225

2. dTDPglucose 4,6-hydro-lyase, EC 4.2.1.46
   dTDPglucose => H2O + dTDP-4-oxo-6-deoxy-D-glucose  (cytosol_0)
   Genes: fig|6666666.670881.peg.173 or fig|6666666.670881.peg.2656 or fig|6666666.670881.peg.1501 or fig|6666666.670881.peg.1622

3. dTDP-4-dehydro-6-deoxy-D-glucose 3,5-epimerase, EC 5.1.3.13
   dTDP-4-oxo-6-deoxy-D-glucose <=> dTDP-4-oxo-L-rhamnose  (cytosol_0)
   Genes: fig|6666666.670881.peg.81 or fig|6666666.670881.peg.444

4. dTDP-6-deoxy-L-mannose:NADP+ 4-oxidoreductase, EC 1.1.1.133
   NADP + dTDP-rhamnose <=> NADPH + H+ + dTDP-4-oxo-L-rhamnose  (cytosol_0)
   Genes: fig|6666666.670881.peg.235 or fig|6666666.670881.peg.235

5. 1D myo Inositol 3 phosphate phosphohydrolase, EC 3.1.3.25
   H2O + Inositol 3-phosphate => Phosphate + L-Inositol  (cytosol_0)
   Genes: fig|6666666.670881.peg.1212

6. ATP:streptomycin 6-phosphotransferase, EC 2.7.1.72
   ATP + Streptomycin <=> ADP + Streptomycin 6-phosphate  (cytosol_0)
   Genes: fig|6666666.670881.peg.2978 or fig|6666666.670881.peg.2977

7. ATP:D-glucose 6-phosphotransferase, EC 2.7.1.1, 2.7.1.2
   ATP + D-Glucose => ADP + H+ + D-glucose-6-phosphate  (cytosol_0)
   Genes: fig|6666666.618173.peg.399